One subsystem of AGORA2 Streptococcus agalactiae GB00984, a genome-scale metabolic model of Streptococcus agalactiae GB00984, version 2.01: 5 reactions and 5 genes.

- 2-Oxoglutarate + L-alanine ⇌ L-glutamate + Pyruvate in the cytosol. L-Alanine Transaminase (EC 2.6.1.2), encoded by 1154966.3.1648.peg.
- ATP + L-glutamate + proton ⇌ ADP + L-Glutamyl 1-phosphate in the cytosol. ATP:L-glutamate 1-phosphotransferase, encoded by QOR44_RS08600 [WP_001096753.1] or SAG0375_RS119610.
- ATP + L-glutamate + Ammonium → ADP + L-glutamine + proton + hydrogenphosphate in the cytosol. Glutamine Synthetase (EC 6.3.1.2), encoded by 1154966.3.482_18.peg.
- D-Glutamate ⇌ L-glutamate in the cytosol. glutamate racemase (EC 5.1.1.3), encoded by 1154966.3.1577.peg.
- 1-Pyrroline-5-carboxylate + 2 Water + Nicotinamide adenine dinucleotide → L-glutamate + proton + Nicotinamide adenine dinucleotide - reduced in the cytosol. 1-pyrroline-5-carboxylate dehydrogenase (EC 1.5.1.12), no gene assigned.

Genes: 1154966.3.1648.peg, QOR44_RS08600, SAG0375_RS119610, 1154966.3.482_18.peg, 1154966.3.1577.peg

Subsystem: Glutamate metabolism